Carboxydothermus_hydrogenoformans_Z-2901_SEED_model (yw595/SEED): Glycine cleavage system
Organism: Carboxydothermus hydrogenoformans
3 reactions and 5 genes.

reaction | equation | compartment | EC | gene rule | PMID
rxn06600: S-aminomethyldihydrolipoylprotein:(6S)-tetrahydrofolate | Tetrahydrofolate + S-Aminomethyldihydrolipoylprotein → NH3 + 5-10-Methylenetetrahydrofolate + Dihydrolipolprotein | cytosol | 2.1.2.10 | peg.974 and peg.975 | -
rxn06493: dihydrolipoylprotein:NAD+ oxidoreductase | NAD + Dihydrolipolprotein ⇌ NADH + H+ + Lipoylprotein | cytosol | 1.8.1.4 | (peg.1020 and peg.975 and peg.976) or (peg.689) | -
rxn06377: glycine:lipoylprotein oxidoreductase (decarboxylating and | Glycine + H+ + Lipoylprotein → CO2 + S-Aminomethyldihydrolipoylprotein | cytosol | 1.4.4.2 | peg.1020 and peg.976 | -